Cell Envelope Biosynthesis in an organism or community that the file does not name
Subsystem of GCF_964250425.1 (pascalaldo/bigg_models_data), a genome-scale metabolic model of an organism or community that the file does not name. It holds 17 reactions and 23 genes.
The model file names no subsystems; reactions are grouped by the subsystem or pathway that their identifiers have in BiGG, VMH, KEGG or MetaCyc, so a group may be only a fragment of its pathway.

- 2 D-Alanine + ATP <-> ADP + D-Alanyl-D-alanine + H+ + Phosphate in the cytosol. D-alanine-D-alanine ligase (reversible) (EC 6.3.2.4), encoded by CLOINNGCF_964250425_02425 or CLOINNGCF_964250425_21245.
- D-Alanyl-D-alanine + ATP + UDP-N-acetylmuramoyl-L-alanyl-D-gamma-glutamyl-meso-2,6-diaminopimelate -> ADP + H+ + Phosphate + UDP-N-acetylmuramoyl-L-alanyl-D-glutamyl-meso-2,6-diaminopimeloyl-D-alanyl-D-alanine in the cytosol. UDP-N-acetylmuramoyl-L-alanyl-D-glutamyl-meso-2,6-diaminopimeloyl-D-alanyl-D-alanine synthetase (EC 6.3.2.10), encoded by CLOINNGCF_964250425_02430 or CLOINNGCF_964250425_19115.
- Undecaprenyl phosphate + UDP-N-acetylmuramoyl-L-alanyl-D-glutamyl-meso-2,6-diaminopimeloyl-D-alanyl-D-alanine -> Undecaprenyl-diphospho-N-acetylmuramoyl-L-alanyl-D-glutamyl-meso-2,6-diaminopimeloyl-D-alanyl-D-alanine + UMP in the cytosol. Phospho-N-acetylmuramoyl-pentapeptide-transferase (meso-2,6-diaminopimelate) (EC 2.7.8.13), encoded by CLOINNGCF_964250425_20910.
- UDP-N-acetyl-D-glucosamine + Undecaprenyl-diphospho-N-acetylmuramoyl-L-alanyl-D-glutamyl-meso-2,6-diaminopimeloyl-D-alanyl-D-alanine -> H+ + Undecaprenyl-diphospho-N-acetylmuramoyl-(N-acetylglucosamine)-L-ala-D-glu-meso-2,6-diaminopimeloyl-D-ala-D-ala + UDP in the cytosol. UDP-N-acetylglucosamine-N-acetylmuramyl-(pentapeptide)pyrophosphoryl-undecaprenol N-acetylglucosamine transferase (EC 2.4.1.227), encoded by CLOINNGCF_964250425_18180.
- Acetyl-CoA + D-Glucosamine 1-phosphate -> N-Acetyl-D-glucosamine 1-phosphate + Coenzyme A + H+ in the cytosol. Glucosamine-1-phosphate N-acetyltransferase (EC 2.3.1.157, 2.3.1.4), encoded by CLOINNGCF_964250425_09110 or CLOINNGCF_964250425_14760.
- N-Acetyl-D-glucosamine 1-phosphate + H+ + UTP -> Diphosphate + UDP-N-acetyl-D-glucosamine in the cytosol. UDP-N-acetylglucosamine diphosphorylase (EC 2.7.7.23), encoded by CLOINNGCF_964250425_09110 or CLOINNGCF_964250425_14760.
- Phosphoenolpyruvate + UDP-N-acetyl-D-glucosamine -> Phosphate + UDP-N-acetyl-3-O-(1-carboxyvinyl)-D-glucosamine in the cytosol. UDP-N-acetylglucosamine 1-carboxyvinyltransferase (EC 2.5.1.7), encoded by CLOINNGCF_964250425_22275.
- H+ + Nicotinamide adenine dinucleotide phosphate - reduced + UDP-N-acetyl-3-O-(1-carboxyvinyl)-D-glucosamine -> Nicotinamide adenine dinucleotide phosphate + UDP-N-acetylmuramate in the cytosol. UDP-N-acetylenolpyruvoylglucosamine reductase (EC 1.3.1.98), encoded by CLOINNGCF_964250425_11210 or CLOINNGCF_964250425_18185.
- L-Alanine + ATP + UDP-N-acetylmuramate -> ADP + H+ + Phosphate + UDP-N-acetylmuramoyl-L-alanine in the cytosol. UDP-N-acetylmuramoyl-L-alanine synthetase (EC 6.3.2.8), encoded by CLOINNGCF_964250425_01130.
- ATP + D-Glutamate + UDP-N-acetylmuramoyl-L-alanine -> ADP + H+ + Phosphate + UDP-N-acetylmuramoyl-L-alanyl-D-glutamate in the cytosol. UDP-N-acetylmuramoyl-L-alanyl-D-glutamate synthetase (EC 6.3.2.9), encoded by CLOINNGCF_964250425_20915.
- Meso-2,6-Diaminoheptanedioate + ATP + UDP-N-acetylmuramoyl-L-alanyl-D-glutamate -> ADP + H+ + Phosphate + UDP-N-acetylmuramoyl-L-alanyl-D-gamma-glutamyl-meso-2,6-diaminopimelate in the cytosol. UDP-N-acetylmuramoyl-L-alanyl-D-glutamyl-meso-2,6-diaminopimelate synthetase (EC 6.3.2.13), encoded by CLOINNGCF_964250425_15080.
- D-Glucose 1-phosphate + H+ + UTP -> Diphosphate + UDPglucose in the cytosol. UTP-glucose-1-phosphate uridylyltransferase (irreversible) (EC 2.7.7.64, 2.7.7.9), encoded by CLOINNGCF_964250425_14760.
- D-Fructose 6-phosphate + L-Glutamine -> D-Glucosamine 6-phosphate + L-Glutamate in the cytosol. Glutamine-fructose-6-phosphate transaminase (EC 2.6.1.16), encoded by CLOINNGCF_964250425_10430 or CLOINNGCF_964250425_12820 or CLOINNGCF_964250425_16945 or CLOINNGCF_964250425_21160.
- D-Glucosamine 1-phosphate <-> D-Glucosamine 6-phosphate in the cytosol. Phosphoglucosamine mutase (EC 5.4.2.10), encoded by CLOINNGCF_964250425_07175.
- D-Glutamate <-> L-Glutamate in the cytosol. Glutamate racemase (EC 5.1.1.3), encoded by CLOINNGCF_964250425_06915.
- H2O + 1D-myo-Inositol 1-phosphate -> Myo-Inositol + Phosphate in the cytosol. Myo-inositol 1-phosphatase (EC 3.1.3.25), encoded by CLOINNGCF_964250425_07890 or CLOINNGCF_964250425_19180.
- H2O + Undecaprenyl diphosphate -> H+ + Phosphate + Undecaprenyl phosphate in the cytosol. Undecaprenyl-diphosphatase, encoded by CLOINNGCF_964250425_20920.

Genes: CLOINNGCF_964250425_02425, CLOINNGCF_964250425_21245, CLOINNGCF_964250425_09110, CLOINNGCF_964250425_14760, CLOINNGCF_964250425_10430, CLOINNGCF_964250425_12820, CLOINNGCF_964250425_16945, CLOINNGCF_964250425_21160, CLOINNGCF_964250425_06915, CLOINNGCF_964250425_07890, CLOINNGCF_964250425_19180, CLOINNGCF_964250425_20910, CLOINNGCF_964250425_07175, CLOINNGCF_964250425_15080, CLOINNGCF_964250425_22275, CLOINNGCF_964250425_18180, CLOINNGCF_964250425_20915, CLOINNGCF_964250425_01130, CLOINNGCF_964250425_11210, CLOINNGCF_964250425_18185, CLOINNGCF_964250425_20920, CLOINNGCF_964250425_02430, CLOINNGCF_964250425_19115